One subsystem of PC (cumbof/muODE), a genome-scale metabolic model of an organism or community that the file does not name: 9 reactions and 1 gene.

reaction | equation | compartment | EC | gene rule | PMID
L-Aspartate:2-oxoglutarate aminotransferase | 2-Oxoglutarate + L-Aspartate ⇌ L-Glutamate + Oxaloacetate | cytosol | 2.6.1.1, 2.6.1.57, 2.6.1.27 | CP102288_1_16 | -
L-Tryptophan:2-oxoglutarate aminotransferase | 2-Oxoglutarate + L-Tryptophan ⇌ L-Glutamate + Indolepyruvate | cytosol | 2.6.1.1, 2.6.1.57, 2.6.1.27 | CP102288_1_16 | -
L-Phenylalanine:2-oxoglutarate aminotransferase | 2-Oxoglutarate + L-Phenylalanine ⇌ L-Glutamate + Phenylpyruvate | cytosol | 2.6.1.1, 2.6.1.57, 2.6.1.27 | CP102288_1_16 | -
L-Tyrosine:2-oxoglutarate aminotransferase | 2-Oxoglutarate + L-Tyrosine ⇌ L-Glutamate + p-hydroxyphenylpyruvate | cytosol | 2.6.1.1, 2.6.1.57, 2.6.1.27 | CP102288_1_16 | -
L-Cysteine:2-oxoglutarate aminotransferase | 2-Oxoglutarate + L-Cysteine ⇌ L-Glutamate + Mercaptopyruvate | cytosol | 2.6.1.1, 2.6.1.57, 2.6.1.27 | CP102288_1_16 | -
L-Cysteate:2-oxoglutarate aminotransferase | 2-Oxoglutarate + L-Cysteate ⇌ L-Glutamate + 3-Sulfopyruvate | cytosol | 2.6.1.1, 2.6.1.57, 2.6.1.27 | CP102288_1_16 | -
3-Sulfino-L-alanine:2-oxoglutarate aminotransferase | 2-Oxoglutarate + 3-Sulfinoalanine ⇌ L-Glutamate + 3-Sulfinopyruvate | cytosol | 2.6.1.1, 2.6.1.57, 2.6.1.27 | CP102288_1_16 | -
5-Hydroxy-L-tryptophan:2-oxoglutarate aminotransferase | 2-Oxoglutarate + 5-Hydroxy-L-tryptophan ⇌ L-Glutamate + 5-Hydroxyindolepyruvate | cytosol | 2.6.1.1, 2.6.1.57, 2.6.1.27 | CP102288_1_16 | -
L-erythro-4-Hydroxyglutamate:2-oxoglutarate aminotransferase | 2-Oxoglutarate + (2S,4R)-2-amino-4-hydroxypentanedioate ⇌ L-Glutamate + (2R)-2-hydroxy-4-oxopentanedioate | cytosol | 2.6.1.1, 2.6.1.57, 2.6.1.27 | CP102288_1_16 | -

Subsystem: PWY-8017-2